MetaCyc:vitamin E biosynthesis (tocopherols) in an organism or community that the file does not name
Subsystem of Model Exported from COBRA Toolbox (emilpaulitz/PCM), a genome-scale metabolic model of an organism or community that the file does not name. It holds 12 reactions and 5 genes.

1. 4-hydroxyphenylpyruvate:oxygen oxidoreductase (hydroxylating,decarboxylating); 1.13.11.27
   O2, oxygen + 3-(4-Hydroxyphenyl)pyruvate + 7.53333 prot_P93836 → Homogentisate + CO2, carbon dioxide  (chloroplast)
   Genes: At1g06570

2. phytyl-diphosphate:homogentisate phytyltransferase (decarboxylating), EC 2.5.1.115
   Homogentisate + [PR010401] Phytyl_diphosphate + 5.83112 prot_Q8VWJ1 → Diphosphate, Pyrophosphate + 2-Methyl-6-phytylquinol + CO2, carbon dioxide  (chloroplast)
   Genes: At2g18950
   Note: Imported from aragem model, gpr from Uniprot

3. S-adenosyl-L-methionine:2-methyl-6-phytyl-1,4-benzoquinol C3-methyltransferase, EC 2.1.1.295
   2-Methyl-6-phytylquinol + S-Adenosylmethionine + 0.150496 prot_Q9LY74 → H+, proton + 2,3-Dimethyl-5-phytylquinol + Adenosylhomocysteine  (chloroplast)
   Genes: At3g63410

4. S-adenosyl-L-methionine:2-methyl-6-phytyl-1,4-benzoquinol C3-methyltransferase (reversible), EC 2.1.1.295
   H+, proton + 2,3-Dimethyl-5-phytylquinol + Adenosylhomocysteine + 0.194986 prot_Q9LY74 → 2-Methyl-6-phytylquinol + S-Adenosylmethionine  (chloroplast)
   Genes: At3g63410

5. delta-tocopherol lyase (decyclizing), EC 5.5.1.24
   2-Methyl-6-phytylquinol + 0.625611 prot_Q94FY7 → delta-Tocopherol  (chloroplast)
   Genes: At4g32770

6. delta-tocopherol lyase (decyclizing) (reversible), EC 5.5.1.24
   delta-Tocopherol + 0.754851 prot_Q94FY7 → 2-Methyl-6-phytylquinol  (chloroplast)
   Genes: At4g32770

7. S-adenosyl-L-methionine:delta-tocopherol 5-O-methyltransferase, EC 2.1.1.95
   delta-Tocopherol + S-Adenosylmethionine + 352546 prot_Q9ZSK1 → H+, proton + beta-Tocopherol + Adenosylhomocysteine  (chloroplast)
   Genes: At1g64970
   Note: Imported from aragem model, gpr from Uniprot

8. (reversible)
   H+, proton + alpha-Tocopherol + Adenosylhomocysteine + 0.448082 prot_standard → beta-Tocopherol + S-Adenosylmethionine  (chloroplast)
   Note: Enzyme not yet characterized but beta-tocopherol can be produced and alpha-tocopherol is the most active vitamin E

9. rxn07339
   beta-Tocopherol + S-Adenosylmethionine + 0.448082 prot_standard → H+, proton + alpha-Tocopherol + Adenosylhomocysteine  (chloroplast)
   Note: Enzyme not yet characterized but beta-tocopherol can be produced and alpha-tocopherol is the most active vitamin E

10. S-adenosyl-L-methionine:gamma-tocopherol 5-O-methyltransferase, EC 2.1.1.95
   gamma-Tocopherol + S-Adenosylmethionine + 35254.6 prot_Q9ZSK1 → H+, proton + alpha-Tocopherol + Adenosylhomocysteine  (chloroplast)
   Genes: At1g64970
   Note: Imported from aragem model, gpr from Uniprot

11. gamma-tocopherol lyase (decyclizing), EC 5.5.1.24
   2,3-Dimethyl-5-phytylquinol + 0.506237 prot_Q94FY7 → gamma-Tocopherol  (chloroplast)
   Genes: At4g32770

12. gamma-tocopherol lyase (decyclizing) (reversible), EC 5.5.1.24
   gamma-Tocopherol + 0.677927 prot_Q94FY7 → 2,3-Dimethyl-5-phytylquinol  (chloroplast)
   Genes: At4g32770

Genes: At1g06570, At1g64970, At2g18950, At3g63410, At4g32770